Lactobacillus agilis DSM 20509 (Tjmoutinho/Lactobacillus): Exchange and demand reactions
Organism: Ligilactobacillus agilis DSM 20509
85 reactions.

Boundary reactions, extracellular, both ways: H+; L-methionine R-oxide; Pb; Glycine; L-alanylglycine; ala-L-Thr-L; ala-L-glu-L; Salicin; Cd2+; GLUM; D-Fructose; H2O; L-Glutamate; Na+; Cu2+; D-Mannitol; Cys-Gly; NH3; Fe2+; Maltose; Nicotinamide ribonucleotide; Glycerol; Gly-Met; Phosphate; L-Methionine; Zn2+; ala-L-asp-L; Sucrose; Dulcose; Gly-Phe; D-Serine; L-Serine; D-Methionine; N-Acetyl-D-glucosamine; Gly-Cys; Ursin; XAN; Gly-Gln; Sorbitol; D-Alanine; Mg; L-Malate; D-Mannose; L-Lysine; Gly-Tyr; fe3; Mn2+; Co2+; L-Methionine S-oxide; 2-Oxoglutarate; Hg2+; Ala-Leu; gly-asp-L; D-Glucose; TRHL; HYXN; gly-pro-L; Gly-Leu; BIOT; O2; gly-glu-L; Ala-Gln; Uracil; met-L-ala-L; gly-asn-L; K+; Ala-His; CELB; CO2; Riboflavin; Adenosine; Ca2+; Menaquinone 7; Thiamin; CoA; Folate; Spermidine; Cl-; Sulfate; L-Tryptophan; L-Valine; ocdca; L-Isoleucine; Heme.
Boundary reactions, cytosol, both ways: Biomass.